One subsystem of EMBL GEMs Acinetobacter johnsonii XBB1, a genome-scale metabolic model of Acinetobacter johnsonii XBB1: 6 reactions and 5 genes.
The model file names no subsystems; reactions are grouped by the subsystem or pathway that their identifiers have in BiGG, VMH, KEGG or MetaCyc, so a group may be only a fragment of its pathway.

1. 4 Hydroxyphenylpyruvateoxygen oxidoreductase, EC 1.13.11.27
   3-(4-Hydroxyphenyl)pyruvate + O2 → CO2 + Homogentisate  (cytosol)
   Genes: WP_058952181.1

2. Homogentisateoxygen 1 2 oxidoreductase  decyclizing, EC 1.13.11.5
   O2 + Homogentisate → H+ + 4 Maleylacetoacetate  (cytosol)

3. Maleylacetoacetate isomerase, EC 5.2.1.2
   4 Maleylacetoacetate → 4 Fumarylacetoacetate  (cytosol)
   Genes: WP_058952185.1

4. Fumarylacetoacetase, EC 3.7.1.2
   H2O + 4 Fumarylacetoacetate → Acetoacetate + Fumarate + H+  (cytosol)
   Genes: WP_058952184.1

5. 2-hydroxyhepta-2,4-diene-1,7-dioate isomerase
   2-Hydroxyhepta-2-4-dienedioate ⇌ 2-Oxohept-3-ene-1,7-dioate  (cytosol)
   Genes: WP_010327579.1 or WP_033917428.1

6. 2-oxo-hept-3-ene-1,7-dioate hydratase, EC 4.2.1.-
   H2O + 2-Oxohept-3-ene-1,7-dioate → 2,4-Dihydroxyhept-2-enedioate  (cytosol)

Genes: WP_058952181.1, WP_058952184.1, WP_010327579.1, WP_033917428.1, WP_058952185.1

Subsystem: Tyrosine metabolism